# De Novo Triacylglycerol Biosynthesis TG(i-22:0/19:0/12:0) (SMP0041812, PW042716)

Organism: Homo sapiens
Category: Metabolite Pathway / Metabolic

## Summary
A triglyceride (TG, triacylglycerol, TAG, or triacylglyceride) is an ester derived from glycerol and three fatty acids. Triglycerides are the main constituents of body fat in humans and other animals, as well as vegetable fat. They are also present in the blood to enable the bidirectional transference of adipose fat and blood glucose from the liver, and are a major component of human skin oils. (Wikipedia) De novo biosynthesis of triglycerides is also known as the phosphatidic acid pathway, and it is mainly associated with the liver and adipose tissue. All membrane-localized enzymes are coloured dark green in the image. First, dihydroxyacetone phosphate (or glycerone phosphate) from glycolysis is used by the cytosolic enzyme glycerol-3-phosphate dehydrogenase [NAD(+)] to synthesize sn-glycerol 3-phosphate. Second, the mitochondrial outer membrane enzyme glycerol-3-phosphate acyltransferase esterifies an acyl-group to the sn-1 position of sn-glycerol 3-phosphate to form 1-acyl-sn-glycerol 3-phosphate (lysophosphatidic acid or LPA). The next three steps are localized to the endoplasmic reticulum membrane. The enzyme 1-acyl-sn-glycerol-3-phosphate acyltransferase converts LPA into phosphatidic acid (1,2-diacyl-sn-glycerol 3-phosphate) by esterifying an acyl-group to the sn-2 position of the glycerol backbone. Next, magnesium-dependent phosphatidate phosphatase catalyzes the conversion of phosphatidic acid into diacylglycerol. Last, the enzyme diacylglycerol O-acyltransferase synthesizes triacylglycerol from diacylglycerol and a fatty acyl-CoA.

## Reactions
1. NADH + Dihydroxyacetone phosphate + Hydrogen Ion => NAD + Glycerol 3-phosphate; catalyst: Glycerol-3-phosphate dehydrogenase [NAD(+)], cytoplasmic (GPD1)
2. Isodocosanoyl-CoA + Glycerol 3-phosphate => Coenzyme A + LPA(i-22:0/0:0); catalyst: Glycerol-3-phosphate acyltransferase 1, mitochondrial (GPAM)
3. Nonadecanoyl-CoA + LPA(i-22:0/0:0) => Coenzyme A + PA(i-22:0/19:0); catalyst: 1-acyl-sn-glycerol-3-phosphate acyltransferase alpha (AGPAT1)
4. Water + PA(i-22:0/19:0) => DG(i-22:0/19:0/0:0) + Phosphate; catalyst: Phosphatidate phosphatase LPIN1 (LPIN1)
5. DG(i-22:0/19:0/0:0) + Lauroyl-CoA => Coenzyme A + TG(i-22:0/19:0/12:0); catalyst: Diacylglycerol O-acyltransferase 1 (DGAT1)

## Linked pathways
Glycolysis via Dihydroxyacetone phosphate

## Proteins
Glycerol-3-phosphate acyltransferase 1, mitochondrial (GPAM, Q9HCL2); Glycerol-3-phosphate dehydrogenase [NAD(+)], cytoplasmic (GPD1, P21695); 1-acyl-sn-glycerol-3-phosphate acyltransferase alpha (AGPAT1, Q99943); Diacylglycerol O-acyltransferase 1 (DGAT1, O75907); Phosphatidate phosphatase LPIN1 (LPIN1, Q14693)

## Metabolites
Coenzyme A; DG(i-22:0/19:0/0:0); Dihydroxyacetone phosphate; Glycerol 3-phosphate; Hydrogen Ion; Isodocosanoyl-CoA; LPA(i-22:0/0:0); Lauroyl-CoA; NAD; NADH; Nonadecanoyl-CoA; PA(i-22:0/19:0); Phosphate; TG(i-22:0/19:0/12:0); Water

## References
PMID 18238778, PMID 21873652, PMID 16214399, PMID 8944226, PMID 24549054, PMID 7772607, PMID 14702039, PMID 17974005